1535.0 (lanl/friendlyNets): Reactions with no subsystem (part 1 of 2)
Organism: [Clostridium] leptum
250 reactions and 198 genes.

1. FACOAL160(ISO), EC 6.2.1.3
   fa6 + ATP + CoA → AMP + fa6coa + PPi  (cytosol)
   Genes: WP_117755600.1 or WP_003532272.1

2. isohexadecanoyl-1-acylglycerol-3-phosphate O-acyltransferase, EC 2.3.1.51
   1-isohexadecanoyl-sn-glycerol 3-phosphate + fa6coa → CoA + H+ + 1,2-diisohexadecanoyl-sn-glycerol 3-phosphate  (cytosol)
   Genes: WP_117755032.1

3. isohexadecanoyl-phosphatidate cytidylyltransferase, EC 2.7.7.41
   CTP + 1,2-diisohexadecanoyl-sn-glycerol 3-phosphate → CDP-1,2-diisohexadecanoylglycerol + PPi + H+  (cytosol)
   Genes: WP_003532512.1

4. isohexadecanoyl-CDPdiacylglycerol:sn-glycerol-3-phosphate 3-phosphatidyltransferase, EC 2.7.8.5
   Glycerol-3-phosphate + CDP-1,2-diisohexadecanoylglycerol ⇌ CMP + Diisohexadecanoylphosphatidylglycerophosphate  (cytosol)
   Genes: WP_117755419.1

5. isohexadecanoyl-Phosphatidylglycerophosphate phosphohydrolase, EC 3.1.3.27
   H2O + Diisohexadecanoylphosphatidylglycerophosphate → Diisohexadecanoylphosphatidylglycerol + Phosphate + H+  (cytosol)
   Genes: WP_177827764.1

6. DNA replication
   → DNA replication  (cytosol)
   Genes: (WP_117755372.1 and WP_117755884.1 and (WP_147338376.1 or WP_044928293.1 or WP_117756099.1 or WP_117756095.1 or WP_003527888.1) and WP_177827786.1 and WP_044927918.1 and WP_117755681.1 and WP_117755881.1 and WP_022237255.1 and WP_117755214.1 and WP_003530493.1 and WP_022236159.1 and WP_004465674.1 and WP_022236155.1 and (WP_117755369.1 or WP_003530599.1) and WP_117755283.1 and WP_117755183.1) or WP_117755358.1 or WP_117755067.1 or WP_003529893.1

7. biomass
   0.00719528 Siroheme + 0.00719528 Mn2+ + 0.00309563 Stearoyllipoteichoic acid (n=24), linked, unsubstituted + 0.00309563 Stearoyllipoteichoic acid (n=24), linked, glucose substituted + 0.0251172 phosphatidylethanolamine dioctadecanoyl + 0.00719528 Heme + 0.0251172 Stearoylcardiolipin (B. subtilis) + 0.00309563 Stearoyllipoteichoic acid (n=24), linked, N-acetyl-D-glucosamine + 0.00309563 tcam + 0.00719528 Ca2+ + 0.00309563 Stearoyllipoteichoic acid (n=24), linked, D-alanine substituted + 0.00719528 Cl- + 0.0116907 dGTP + 0.00719528 S-Adenosyl-L-methionine + 0.409331 Glycine + 0.176189 L-Phenylalanine + RNA transcription + Protein biosynthesis + 0.161028 L-Proline + 0.00719528 Calomide + 0.00719528 Tetrahydrofolate + 0.00719528 FAD + 0.0544956 L-Tryptophan + 0.0151845 TTP + 0.0424026 GTP + 0.00309563 glycerol teichoic acid (n=45), linked, unsubstituted + 0.11104 L-Tyrosine + 0.0251172 Phosphatidylglycerol dioctadecanoyl + 0.186842 L-Threonine + 0.267561 L-Alanine + 0.00719528 Sulfate + 0.0261242 CTP + 0.261005 L-Glutamine + 41.2914 ATP + 0.00719528 NADP + 0.056954 L-Cysteine + 0.00719528 Fe2+ + 0.00719528 BIOT + 0.193398 L-Arginine + 0.00719528 Putrescine + 0.34746 L-Leucine + 0.00719528 UDP-N-acetylglucosamine + 0.00719528 CoA + 0.00719528 ACP + 0.00719528 Spermidine + 0.148326 L-Aspartate + 0.00719528 TPP + 0.00309563 glycerol teichoic acid (n=45), linked, D-ala substituted + 0.00719528 Mg + 0.00309563 Bactoprenyl diphosphate + 0.00719528 NAD + DNA replication + 0.261005 L-Glutamate + 0.00309563 Peptidoglycan polymer (n subunits) + 0.0151845 dATP + 0.00719528 FMN + 0.00719528 K+ + 0.216753 L-Serine + 0.00719528 GSH + 0.00719528 Zn2+ + 0.00719528 Menaquinone 8 + 0.307716 L-Valine + 0.148326 L-Asparagine + 41.257 H+ + 0.0819482 L-Histidine + 0.113498 L-Methionine + 0.0116907 dCTP + 0.00719528 Riboflavin + 0.270429 L-Isoleucine + 0.0282247 UTP + 0.00719528 5-Methyltetrahydrofolate + 0.00719528 fe3 + 0.323695 L-Lysine + 0.00719528 10-Formyltetrahydrofolate + 0.00309563 glycerol teichoic acid (n=45), linked, glucose substituted + 0.00719528 Ubiquinone-8 + 0.00719528 Co2+ + 0.00719528 Cu2+ + 0.00719528 Pyridoxal phosphate + 0.00719528 2-Demethylmenaquinone 8 → 0.00719528 Dimethylbenzimidazole + Biomass + 0.00719528 Cobinamide + 41.2498 Phosphate + 0.00719528 apo-ACP + 41.257 ADP + 0.0123825 Peptidoglycan polymer (n-1 subunits) + 45.354 H2O + 0.184897 PPi  (cytosol)

8. Teichoic acid (glucose substituted) export, EC 3.6.3.40
   Prenol-45n teichoic acid-glucose substituted + Peptidoglycan polymer (n-1 subunits) ⇌ glycerol teichoic acid (n=45), linked, glucose substituted + H+ + Undecaprenylphosphate  (cytosol)
   Genes: WP_022236419.1 or WP_177827731.1

9. Teichoic acid (unsubstituted) export, EC 3.6.3.40
   Prenol-45n teichoic acid + Peptidoglycan polymer (n-1 subunits) ⇌ glycerol teichoic acid (n=45), linked, unsubstituted + H+ + Undecaprenylphosphate  (cytosol)
   Genes: WP_022236419.1 or WP_177827731.1

10. Teichoic acid (D-alanine substituted) export, EC 3.6.3.40
   Prenol-45n teichoic acid-alanine substituted + Peptidoglycan polymer (n-1 subunits) ⇌ glycerol teichoic acid (n=45), linked, D-ala substituted + H+ + Undecaprenylphosphate  (cytosol)
   Genes: WP_022236419.1 or WP_177827731.1

11. Peptidoglycan subunit synthesis
   Undecaprenyl-diphospho-N-acetylmuramoyl--N-acetylglucosamine-L-ala-D-glu-meso-2-6-diaminopimeloyl-D-ala-D-ala + Peptidoglycan polymer (n-1 subunits) ⇌ Bactoprenyl diphosphate + Peptidoglycan polymer (n subunits)  (cytosol)
   Genes: WP_022235951.1

12. aminopeptidase, EC 3.4.13.18
   gly-asp-L + H2O ⇌ Glycine + L-Aspartate  (cytosol)
   Genes: WP_117755719.1 or WP_003533051.1

13. Gly-Phe aminopeptidase, EC 3.4.11.2
   Gly-Phe + H2O ⇌ L-Phenylalanine + Glycine  (cytosol)
   Genes: WP_117755719.1 or WP_003533051.1

14. aminopeptidase, EC 3.4.13.18
   H2O + L-alanylglycine ⇌ L-Alanine + Glycine  (cytosol)
   Genes: WP_117755719.1 or WP_003533051.1

15. Gly-Try aminopeptidase, EC 3.4.11.2
   Gly-Tyr + H2O ⇌ L-Tyrosine + Glycine  (cytosol)
   Genes: WP_117755719.1 or WP_003533051.1

16. aminopeptidase, EC 3.4.13.18
   Gly-Gln + H2O ⇌ Glycine + L-Glutamine  (cytosol)
   Genes: WP_117755719.1 or WP_003533051.1

17. Gly-Cys aminopeptidase, EC 3.4.11.2
   Gly-Cys + H2O ⇌ Glycine + L-Cysteine  (cytosol)
   Genes: WP_117755719.1 or WP_003533051.1

18. methionyl aminopeptidase
   gly-glu-L + H2O ⇌ L-Glutamate + Glycine  (cytosol)
   Genes: WP_117755719.1 or WP_003533051.1

19. 10-Formyltetrahydrofolate:L-glutamate ligase (ADP-forming), EC 6.3.2.12, 6.3.2.17
   10-Formyltetrahydrofolate + ATP + L-Glutamate → 10-Formyl-THF-L-glutamate + ADP + Phosphate + H+  (cytosol)
   Genes: WP_117755944.1 and WP_117755944.1

20. methionyl aminopeptidase
   H2O + ala-L-glu-L ⇌ L-Glutamate + L-Alanine  (cytosol)
   Genes: WP_117755719.1 or WP_003533051.1

21. methionyl aminopeptidase
   H2O + ala-L-Thr-L ⇌ L-Threonine + L-Alanine  (cytosol)
   Genes: WP_117755719.1 or WP_003533051.1

22. aminopeptidase, EC 3.4.13.18
   Ala-Gln + H2O ⇌ L-Alanine + L-Glutamine  (cytosol)
   Genes: WP_117755719.1 or WP_003533051.1

23. aminopeptidase, EC 3.4.13.18
   H2O + ala-L-asp-L ⇌ L-Alanine + L-Aspartate  (cytosol)
   Genes: WP_117755719.1 or WP_003533051.1

24. aminopeptidase, EC 3.4.13.18
   Ala-His + H2O ⇌ L-Alanine + L-Histidine  (cytosol)
   Genes: WP_117755719.1 or WP_003533051.1

25. methionyl aminopeptidase
   met-L-ala-L + H2O + H+ ⇌ L-Alanine + L-Methionine  (cytosol)
   Genes: WP_117755719.1 or WP_003533051.1

26. aminopeptidase, EC 3.4.13.18
   H2O + Gly-Met ⇌ Glycine + L-Methionine  (cytosol)
   Genes: WP_117755719.1 or WP_003533051.1

27. Gly-Leu aminopeptidase, EC 3.4.11.2
   Gly-Leu + H2O ⇌ Glycine + L-Leucine  (cytosol)
   Genes: WP_117755719.1 or WP_003533051.1

28. methionyl aminopeptidase
   H2O + gly-asn-L ⇌ Glycine + L-Asparagine  (cytosol)
   Genes: WP_117755719.1 or WP_003533051.1

29. Lysophospholipase L1 (2-acylglycerophosphoethanolamine, n-C16:1) (periplasm), EC 3.1.1.5
   1-Acyl-sn-glycero-3-phosphoethanolamine hexadec-9-enoyl + H2O ⇌ Glycerophosphoethanolamine + hexadecenoate + H+  (cytosol)
   Genes: WP_003529907.1

30. Lysophospholipase L2 (2-acylglycerophosphoethanolamine, n-C12:0), EC 3.1.1.5
   2-Acyl-sn-glycero-3-phosphoethanolamine dodecanoyl + H2O ⇌ H+ + Glycerophosphoethanolamine + ddca  (cytosol)
   Genes: WP_003529907.1

31. Lysophospholipase L1 (2-acylglycerophosphoethanolamine, n-C18:1) (periplasm), EC 3.1.1.5
   L-2-Lysophosphatidylethanolamine + H2O ⇌ H+ + Glycerophosphoethanolamine + octadecenoate  (cytosol)
   Genes: WP_003529907.1

32. Lysophospholipase L2 (2-acylglycerophosphoethanolamine, n-C16:0), EC 3.1.1.5
   2-Acyl-sn-glycero-3-phosphoethanolamine (n-C16:0) + H2O ⇌ Palmitate + H+ + Glycerophosphoethanolamine  (cytosol)
   Genes: WP_003529907.1

33. Lysophospholipase L1 (2-acylglycerophosphotidate, n-C16:0) (periplasm), EC 3.1.1.5
   1-hexadecanoyl-sn-glycerol 3-phosphate + H2O ⇌ 2 H+ + Glycerol-3-phosphate + Palmitate  (cytosol)
   Genes: WP_003529907.1

34. isopentadecanoyl-CDPdiacylglycerol:sn-glycerol-3-phosphate 3-phosphatidyltransferase, EC 2.7.8.5
   Glycerol-3-phosphate + CDP-1,2-diisopentadecanoylglycerol ⇌ Diisopentadecanoylphosphatidylglycerophosphate + CMP  (cytosol)
   Genes: WP_117755419.1

35. isopentadecanoyl-Phosphatidylglycerophosphate phosphohydrolase, EC 3.1.3.27
   H2O + Diisopentadecanoylphosphatidylglycerophosphate → Diisopentadecanoylphosphatidylglycerol + Phosphate + H+  (cytosol)
   Genes: WP_177827764.1

36. Lysophospholipase L2 (2-acylglycerophosphotidate, n-C12:0), EC 3.1.1.5
   2-dodecanoyl-sn-glycerol 3-phosphate + H2O ⇌ ddca + 2 H+ + Glycerol-3-phosphate  (cytosol)
   Genes: WP_003529907.1

37. Lysophospholipase L1 (2-acylglycerophosphotidate, n-C12:0) (periplasm), EC 3.1.1.5
   1-dodecanoyl-sn-glycerol 3-phosphate + H2O ⇌ H+ + Glycerol-3-phosphate + ddca  (cytosol)
   Genes: WP_003529907.1

38. Lysophospholipase L2 (2-acylglycerophosphotidate, n-C18:1), EC 3.1.1.5
   2-octadec-11-enoyl-sn-glycerol 3-phosphate + H2O ⇌ octadecenoate + 2 H+ + Glycerol-3-phosphate  (cytosol)
   Genes: WP_003529907.1

39. Lysophospholipase L1 (2-acylglycerophosphotidate, n-C18:1) (periplasm), EC 3.1.1.5
   1-octadec-11-enoyl-sn-glycerol 3-phosphate + H2O ⇌ 2 H+ + Glycerol-3-phosphate + octadecenoate  (cytosol)
   Genes: WP_003529907.1

40. anteisopentadecanoyl-CDPdiacylglycerol:sn-glycerol-3-phosphate 3-phosphatidyltransferase, EC 2.7.8.5
   CDP-1,2-dianteisopentadecanoylglycerol + Glycerol-3-phosphate ⇌ Dianteisopentadecanoylphosphatidylglycerophosphate + CMP  (cytosol)
   Genes: WP_117755419.1

41. anteisopentadecanoyl-Phosphatidylglycerophosphate phosphohydrolase, EC 3.1.3.27
   H2O + Dianteisopentadecanoylphosphatidylglycerophosphate → Dianteisopentadecanoylphosphatidylglycerol + Phosphate + H+  (cytosol)
   Genes: WP_177827764.1

42. Phosphatidylglycerol synthase (n-C16:0), EC 2.7.8.5
   CDP-1,2-dihexadecanoylglycerol + Glycerol-3-phosphate ⇌ Phosphatidylglycerophosphate dihexadecanoyl + CMP  (cytosol)
   Genes: WP_117755419.1

43. phosphatidylglycerol phosphate phosphatase (n-C16:0), EC 3.1.3.27
   H2O + Phosphatidylglycerophosphate dihexadecanoyl → Phosphatidylglycerol dihexadecanoyl + Phosphate + H+  (cytosol)
   Genes: WP_177827764.1

44. Phosphatidylglycerol synthase (n-C18:1), EC 2.7.8.5
   CDP-1,2-dioctadec-11-enoylglycerol + Glycerol-3-phosphate ⇌ Phosphatidylglycerophosphate dioctadec-11-enoyl + CMP  (cytosol)
   Genes: WP_117755419.1

45. phosphatidylglycerol phosphate phosphatase (n-C18:1), EC 3.1.3.27
   H2O + Phosphatidylglycerophosphate dioctadec-11-enoyl → Phosphatidylglycerol dioctadec-11-enoyl + Phosphate + H+  (cytosol)
   Genes: WP_177827764.1

46. Lysophospholipase L2 (2-acylglycerophosphotidate, n-C18:0), EC 3.1.1.5
   2-octadecanoyl-sn-glycerol 3-phosphate + H2O ⇌ ocdca + 2 H+ + Glycerol-3-phosphate  (cytosol)
   Genes: WP_003529907.1

47. Lysophospholipase L1 (2-acylglycerophosphotidate, n-C18:0) (periplasm), EC 3.1.1.5
   H2O + 1-octadecanoyl-sn-glycerol 3-phosphate ⇌ H+ + Glycerol-3-phosphate + ocdca  (cytosol)
   Genes: WP_003529907.1

48. Lysophospholipase L2 (2-acylglycerophosphotidate, n-C16:1), EC 3.1.1.5
   2-hexadec-9-enoyl-sn-glycerol 3-phosphate + H2O ⇌ 2 H+ + Glycerol-3-phosphate + hexadecenoate  (cytosol)
   Genes: WP_003529907.1

49. glycerol-3-phosphate acyltransferase (C12:0), EC 2.3.1.15
   Glycerol-3-phosphate + Dodecanoyl-ACP → ACP + 1-dodecanoyl-sn-glycerol 3-phosphate  (cytosol)
   Genes: WP_003533924.1 or WP_022236515.1 or WP_003532273.1

50. acyl-[acyl-carrier-protein] synthetase  (n-C16:1), EC 6.2.1.20
   ATP + ACP + hexadecenoate → Hexadecenoyl-ACP + PPi + AMP + 2 H+  (cytosol)
   Genes: WP_003533924.1 or WP_022236515.1 or WP_003532273.1

51. 1-hexadec-7-enoyl-sn-glycerol 3-phosphate O-acyltransferase (n-C16:1), EC 2.3.1.51
   1-hexadec-9-enoyl-sn-glycerol 3-phosphate + H+ + Hexadecenoyl-ACP → ACP + 1,2-dihexadec-9-enoyl-sn-glycerol 3-phosphate  (cytosol)
   Genes: WP_117755032.1

52. laurate-[acyl-carrier-protein] ligase, EC 6.2.1.20
   ATP + ddca + ACP → PPi + AMP + H+ + Dodecanoyl-ACP  (cytosol)
   Genes: WP_003533924.1 or WP_022236515.1 or WP_003532273.1

53. 1-tetradecanoyl-sn-glycerol 3-phosphate O-acyltransferase (n-C12:0), EC 2.3.1.51
   Dodecanoyl-ACP + H+ + 1-dodecanoyl-sn-glycerol 3-phosphate → 1,2-didodecanoyl-sn-glycerol 3-phosphate + ACP  (cytosol)
   Genes: WP_117755032.1

54. acyl-[acyl-carrier-protein] synthetase  (n-C14:1), EC 6.2.1.20
   ATP + ACP + tetradecenoate → PPi + AMP + 2 H+ + Tetradecenoyl-ACP  (cytosol)
   Genes: WP_003533924.1 or WP_022236515.1 or WP_003532273.1

55. 1-tetradec-7-enoyl-sn-glycerol 3-phosphate O-acyltransferase (n-C14:1), EC 2.3.1.51
   Tetradecenoyl-ACP + H+ + 1-tetradec-7-enoyl-sn-glycerol 3-phosphate → ACP + 1,2-ditetradec-7-enoyl-sn-glycerol 3-phosphate  (cytosol)
   Genes: WP_117755032.1

56. CDP-diacylglycerol synthetase (n-C14:1), EC 2.7.7.41
   1,2-ditetradec-7-enoyl-sn-glycerol 3-phosphate + CTP → CDP-1,2-ditetradec-7-enoylglycerol + PPi + H+  (cytosol)
   Genes: WP_003532512.1

57. Phosphatidylglycerol synthase (n-C14:1), EC 2.7.8.5
   Glycerol-3-phosphate + CDP-1,2-ditetradec-7-enoylglycerol ⇌ CMP + Phosphatidylglycerophosphate ditetradec-7-enoyl  (cytosol)
   Genes: WP_117755419.1

58. phosphatidylglycerol phosphate phosphatase (n-C14:1), EC 3.1.3.27
   Phosphatidylglycerophosphate ditetradec-7-enoyl + H2O → Phosphatidylglycerol ditetradec-7-enoyl + Phosphate + H+  (cytosol)
   Genes: WP_177827764.1

59. glycerol-3-phosphate acyltransferase (C14:1), EC 2.3.1.15
   2 H+ + Glycerol-3-phosphate + Tetradecenoyl-ACP → ACP + 1-tetradec-7-enoyl-sn-glycerol 3-phosphate  (cytosol)
   Genes: WP_003533924.1 or WP_022236515.1 or WP_003532273.1

60. Lysophospholipase L1 (2-acylglycerophosphotidate, n-C14:1) (periplasm), EC 3.1.1.5
   1-tetradec-7-enoyl-sn-glycerol 3-phosphate + H2O → tetradecenoate + 2 H+ + Glycerol-3-phosphate  (cytosol)
   Genes: WP_003529907.1

61. Phosphatidylglycerol synthase (n-C18:0), EC 2.7.8.5
   Glycerol-3-phosphate + CDP-1,2-dioctadecanoylglycerol ⇌ CMP + Phosphatidylglycerophosphate dioctadecanoyl  (cytosol)
   Genes: WP_117755419.1

62. phosphatidylglycerol phosphate phosphatase (n-C18:0), EC 3.1.3.27
   Phosphatidylglycerophosphate dioctadecanoyl + H2O → Phosphatidylglycerol dioctadecanoyl + Phosphate + H+  (cytosol)
   Genes: WP_177827764.1

63. stearoyl-cardiolipin synthase
   2 Phosphatidylglycerol dioctadecanoyl → Glycerol + Stearoylcardiolipin (B. subtilis)  (cytosol)

64. Lysophospholipase L2 (2-acylglycerophosphotidate, n-C16:0), EC 3.1.1.5
   2-hexadecanoyl-sn-glycerol 3-phosphate + H2O ⇌ 2 H+ + Glycerol-3-phosphate + Palmitate  (cytosol)
   Genes: WP_003529907.1

65. Lysophospholipase L2 (2-acylglycerophosphotidate, n-C14:0), EC 3.1.1.5
   2-tetradecanoyl-sn-glycerol 3-phosphate + H2O ⇌ 2 H+ + Glycerol-3-phosphate + Myristic acid  (cytosol)
   Genes: WP_003529907.1

66. Glycerophosphodiester phosphodiesterase (Glycerophosphoserine), EC 3.1.4.46
   Glycerophosphoserine + H2O ⇌ L-Serine + H+ + Glycerol-3-phosphate  (cytosol)
   Genes: WP_003534161.1

67. Phosphatidylserine syntase (n-C18:0), EC 2.7.8.8
   L-Serine + CDP-1,2-dioctadecanoylglycerol → CMP + 2 H+ + phosphatidylserine dioctadecanoyl  (cytosol)

68. Phosphatidylserine decarboxylase (n-C18:0), EC 4.1.1.65
   phosphatidylserine dioctadecanoyl + 2 H+ → CO2 + phosphatidylethanolamine dioctadecanoyl  (cytosol)

69. anteisoheptadecanoyl-CDPdiacylglycerol:sn-glycerol-3-phosphate 3-phosphatidyltransferase, EC 2.7.8.5
   Glycerol-3-phosphate + CDP-1,2-dianteisoheptadecanoylglycerol ⇌ CMP + Dianteisoheptadecanoylphosphatidylglycerophosphate  (cytosol)
   Genes: WP_117755419.1

70. anteisoheptadecanoyl-Phosphatidylglycerophosphate phosphohydrolase, EC 3.1.3.27
   Dianteisoheptadecanoylphosphatidylglycerophosphate + H2O → Dianteisoheptadecanoylphosphatidylglycerol + Phosphate + H+  (cytosol)
   Genes: WP_177827764.1

71. Phosphatidylglycerol synthase (n-C14:0), EC 2.7.8.5
   CDP-1,2-ditetradecanoylglycerol + Glycerol-3-phosphate ⇌ CMP + Phosphatidylglycerophosphate ditetradecanoyl  (cytosol)
   Genes: WP_117755419.1

72. phosphatidylglycerol phosphate phosphatase (n-C14:0), EC 3.1.3.27
   Phosphatidylglycerophosphate ditetradecanoyl + H2O → Phosphatidylglycerol ditetradecanoyl + Phosphate + H+  (cytosol)
   Genes: WP_177827764.1

73. isoheptadecanoyl-CDPdiacylglycerol:sn-glycerol-3-phosphate 3-phosphatidyltransferase, EC 2.7.8.5
   CDP-1,2-diisoheptadecanoylglycerol + Glycerol-3-phosphate ⇌ CMP + Diisoheptadecanoylphosphatidylglycerophosphate  (cytosol)
   Genes: WP_117755419.1

74. isoheptadecanoyl-Phosphatidylglycerophosphate phosphohydrolase, EC 3.1.3.27
   Diisoheptadecanoylphosphatidylglycerophosphate + H2O → Diisoheptadecanoylphosphatidylglycerol + Phosphate + H+  (cytosol)
   Genes: WP_177827764.1

75. glycerol-3-phosphate acyltransferase (C16:0), EC 2.3.1.15
   2 H+ + Glycerol-3-phosphate + Palmitoyl-ACP → ACP + 1-hexadecanoyl-sn-glycerol 3-phosphate  (cytosol)
   Genes: WP_003533924.1 or WP_022236515.1 or WP_003532273.1

76. 1-hexadecanoyl-sn-glycerol 3-phosphate O-acyltransferase (n-C16:0), EC 2.3.1.51
   Palmitoyl-ACP + H+ + 1-hexadecanoyl-sn-glycerol 3-phosphate → 1,2-dihexadecanoyl-sn-glycerol 3-phosphate + ACP  (cytosol)
   Genes: WP_117755032.1

77. CDP-diacylglycerol synthetase (n-C16:0), EC 2.7.7.41
   CTP + 1,2-dihexadecanoyl-sn-glycerol 3-phosphate → PPi + H+ + CDP-1,2-dihexadecanoylglycerol  (cytosol)
   Genes: WP_003532512.1

78. palmitoyl-1-acylglycerol-3-phosphate O-acyltransferase, EC 2.3.1.51
   Palmitoyl-CoA + 1-hexadecanoyl-sn-glycerol 3-phosphate → CoA + 1,2-dihexadecanoyl-sn-glycerol 3-phosphate  (cytosol)
   Genes: WP_117755032.1

79. Lysophospholipase L1 (2-acylglycerophosphotidate, n-C16:1) (periplasm), EC 3.1.1.5
   H2O + 1-hexadec-9-enoyl-sn-glycerol 3-phosphate ⇌ 2 H+ + Glycerol-3-phosphate + hexadecenoate  (cytosol)
   Genes: WP_003529907.1

80. isotetradecanoyl-CDPdiacylglycerol:sn-glycerol-3-phosphate 3-phosphatidyltransferase, EC 2.7.8.5
   Glycerol-3-phosphate + CDP-1,2-diisotetradecanoylglycerol ⇌ CMP + Diisotetradecanoylphosphatidylglycerophosphate  (cytosol)
   Genes: WP_117755419.1

81. isotetradecanoyl-Phosphatidylglycerophosphate phosphohydrolase, EC 3.1.3.27
   Diisotetradecanoylphosphatidylglycerophosphate + H2O → Diisotetradecanoylphosphatidylglycerol + Phosphate + H+  (cytosol)
   Genes: WP_177827764.1

82. Lysophospholipase L1 (2-acylglycerophosphotidate, n-C14:0) (periplasm), EC 3.1.1.5
   H2O + 1-tetradecanoyl-sn-glycerol 3-phosphate ⇌ H+ + Glycerol-3-phosphate + Myristic acid  (cytosol)
   Genes: WP_003529907.1

83. Phosphatidylglycerol synthase (n-C12:0), EC 2.7.8.5
   Glycerol-3-phosphate + CDP-1,2-didodecanoylglycerol ⇌ CMP + Phosphatidylglycerophosphate didodecanoyl  (cytosol)
   Genes: WP_117755419.1

84. phosphatidylglycerol phosphate phosphatase (n-C14:0), EC 3.1.3.27
   Phosphatidylglycerophosphate didodecanoyl + H2O → Phosphatidylglycerol didodecanoyl + Phosphate + H+  (cytosol)
   Genes: WP_177827764.1

85. Phosphatidylglycerol synthase (n-C16:1), EC 2.7.8.5
   Glycerol-3-phosphate + CDP-1,2-dihexadec-9-enoylglycerol ⇌ CMP + Phosphatidylglycerophosphate dihexadec-9-enoyl  (cytosol)
   Genes: WP_117755419.1

86. phosphatidylglycerol phosphate phosphatase (n-C16:1), EC 3.1.3.27
   Phosphatidylglycerophosphate dihexadec-9-enoyl + H2O → Phosphatidylglycerol dihexadec-9-enoyl + Phosphate + H+  (cytosol)
   Genes: WP_177827764.1

87. Lysophospholipase L2 (2-acylglycerophosphoethanolamine, n-C14:0), EC 3.1.1.5
   2-Acyl-sn-glycero-3-phosphoethanolamine tetradecanoyl + H2O ⇌ Myristic acid + H+ + Glycerophosphoethanolamine  (cytosol)
   Genes: WP_003529907.1

88. Lysophospholipase L2 (2-acylglycerophosphoethanolamine, n-C18:1), EC 3.1.1.5
   2-Acyl-sn-glycero-3-phosphoethanolamine octadec-11-enoyl + H2O ⇌ H+ + Glycerophosphoethanolamine + octadecenoate  (cytosol)
   Genes: WP_003529907.1

89. Lysophospholipase L2 (2-acylglycerophosphoethanolamine, n-C18:0), EC 3.1.1.5
   2-Acyl-sn-glycero-3-phosphoethanolamine (n-C18:0) + H2O ⇌ H+ + Glycerophosphoethanolamine + ocdca  (cytosol)
   Genes: WP_003529907.1

90. Lysophospholipase L1 (2-acylglycerophosphoethanolamine, n-C14:0) (periplasm), EC 3.1.1.5
   1-Acyl-sn-glycero-3-phosphoethanolamine tetradecanoyl + H2O ⇌ H+ + Glycerophosphoethanolamine + Myristic acid  (cytosol)
   Genes: WP_003529907.1

91. Lysophospholipase L1 (2-acylglycerophosphoethanolamine, n-C12:0) (periplasm), EC 3.1.1.5
   1-Acyl-sn-glycero-3-phosphoethanolamine dodecanoyl + H2O ⇌ H+ + Glycerophosphoethanolamine + ddca  (cytosol)
   Genes: WP_003529907.1

92. Lysophospholipase L1 (2-acylglycerophosphoethanolamine, n-C16:0) (periplasm), EC 3.1.1.5
   1-Acyl-sn-glycero-3-phosphoethanolamine hexadecanoyl + H2O ⇌ H+ + Palmitate + Glycerophosphoethanolamine  (cytosol)
   Genes: WP_003529907.1

93. Lysophospholipase L1 (2-acylglycerophosphoglycerol, n-C16:0) (periplasm), EC 3.1.1.5
   1-Acyl-sn-glycero-3-phosphoglycerol hexadecanoyl + H2O ⇌ H+ + Palmitate + Glycerophosphoglycerol  (cytosol)
   Genes: WP_003529907.1

94. Lysophospholipase L2 (2-acylglycerophosphoglycerol, n-C16:0), EC 3.1.1.5
   2-Acyl-sn-glycero-3-phosphoglycerol hexadecanoyl + H2O ⇌ H+ + Palmitate + Glycerophosphoglycerol  (cytosol)
   Genes: WP_003529907.1

95. Glycerophosphodiester phosphodiesterase (Glycerophosphoglycerol), EC 3.1.4.46
   Glycerophosphoglycerol + H2O → Glycerol + H+ + Glycerol-3-phosphate  (cytosol)
   Genes: WP_003534161.1

96. Lysophospholipase L1 (2-acylglycerophosphoglycerol, n-C16:1) (periplasm), EC 3.1.1.5
   1-Acyl-sn-glycero-3-phosphoglycerol hexadec-9-enoyl + H2O ⇌ H+ + Glycerophosphoglycerol + hexadecenoate  (cytosol)
   Genes: WP_003529907.1

97. Lysophospholipase L2 (2-acylglycerophosphoglycerol, n-C12:0), EC 3.1.1.5
   2-Acyl-sn-glycero-3-phosphoglycerol dodecanoyl + H2O ⇌ H+ + ddca + Glycerophosphoglycerol  (cytosol)
   Genes: WP_003529907.1

98. Lysophospholipase L1 (2-acylglycerophosphoglycerol, n-C12:0) (periplasm), EC 3.1.1.5
   1-Acyl-sn-glycero-3-phosphoglycerol dodecanoyl + H2O ⇌ H+ + ddca + Glycerophosphoglycerol  (cytosol)
   Genes: WP_003529907.1

99. Lysophospholipase L1 (2-acylglycerophosphoglycerol, n-C18:0) (periplasm), EC 3.1.1.5
   1-Acyl-sn-glycero-3-phosphoglycerol octadecanoyl + H2O ⇌ H+ + ocdca + Glycerophosphoglycerol  (cytosol)
   Genes: WP_003529907.1

100. Lysophospholipase L2 (2-acylglycerophosphoglycerol, n-C18:0), EC 3.1.1.5
   2-Acyl-sn-glycero-3-phosphoglycerol octadecanoyl + H2O ⇌ H+ + ocdca + Glycerophosphoglycerol  (cytosol)
   Genes: WP_003529907.1

101. Lysophospholipase L1 (2-acylglycerophosphoglycerol, n-C14:1) (periplasm), EC 3.1.1.5
   1-Acyl-sn-glycero-3-phosphoglycerol tetradec-7-enoyl + H2O ⇌ H+ + Glycerophosphoglycerol + tetradecenoate  (cytosol)
   Genes: WP_003529907.1

102. Lysophospholipase L2 (2-acylglycerophosphoglycerol, n-C14:0), EC 3.1.1.5
   2-Acyl-sn-glycero-3-phosphoglycerol tetradecanoyl + H2O ⇌ H+ + Glycerophosphoglycerol + Myristic acid  (cytosol)
   Genes: WP_003529907.1

103. Lysophospholipase L2 (2-acylglycerophosphoglycerol, n-C18:1), EC 3.1.1.5
   2-Acyl-sn-glycero-3-phosphoglycerol octadec-11-enoyl + H2O ⇌ H+ + Glycerophosphoglycerol + octadecenoate  (cytosol)
   Genes: WP_003529907.1

104. Lysophospholipase L1 (2-acylglycerophosphoglycerol, n-C14:0) (periplasm), EC 3.1.1.5
   1-Acyl-sn-glycero-3-phosphoglycerol tetradecanoyl + H2O ⇌ H+ + Glycerophosphoglycerol + Myristic acid  (cytosol)
   Genes: WP_003529907.1

105. Lysophospholipase L1 (2-acylglycerophosphoglycerol, n-C18:1) (periplasm), EC 3.1.1.5
   1-Acyl-sn-glycero-3-phosphoglycerol octadec-11-enoyl + H2O ⇌ H+ + Glycerophosphoglycerol + octadecenoate  (cytosol)
   Genes: WP_003529907.1

106. Lysophospholipase L2 (2-acylglycerophosphoglycerol, n-C16:1), EC 3.1.1.5
   2-Acyl-sn-glycero-3-phosphoglycerol hexadec-9-enoyl + H2O ⇌ H+ + Glycerophosphoglycerol + hexadecenoate  (cytosol)
   Genes: WP_003529907.1

107. fatty-acid--CoA ligase (hexadecenoate), peroxisomal
   ATP + CoA + hexadecenoate → Hexadecenoyl-CoA + PPi + AMP  (cytosol)
   Genes: WP_117755600.1 or WP_003532272.1

108. Lysophospholipase L2 (2-acylglycerophosphoethanolamine, n-C16:1), EC 3.1.1.5
   2-Acyl-sn-glycero-3-phosphoethanolamine hexadec-9-enoyl + H2O ⇌ H+ + Glycerophosphoethanolamine + hexadecenoate  (cytosol)
   Genes: WP_003529907.1

109. Lysophospholipase L1 (2-acylglycerophosphoethanolamine, n-C14:1) (periplasm), EC 3.1.1.5
   1-Acyl-sn-glycero-3-phosphoethanolamine tetradec-7-enoyl + H2O ⇌ H+ + Glycerophosphoethanolamine + tetradecenoate  (cytosol)
   Genes: WP_003529907.1

110. fatty-acid--CoA ligase (octadecenoate)
   ATP + CoA + octadecenoate → Octadecenoyl-CoA + PPi + AMP  (cytosol)
   Genes: WP_117755600.1 or WP_003532272.1

111. CDP-diacylglycerol synthetase (n-C12:0), EC 2.7.7.41
   CTP + 1,2-didodecanoyl-sn-glycerol 3-phosphate → CDP-1,2-didodecanoylglycerol + PPi + H+  (cytosol)
   Genes: WP_003532512.1

112. CDP-diacylglycerol synthetase (n-C16:1), EC 2.7.7.41
   1,2-dihexadec-9-enoyl-sn-glycerol 3-phosphate + CTP → CDP-1,2-dihexadec-9-enoylglycerol + PPi + H+  (cytosol)
   Genes: WP_003532512.1

113. anteisopentadecanoyl-UDP-glucosyltransferase (monoglucosyl)
   1,2-Dianteisopentadecanoyl-sn-glycerol + UDP-glucose ⇌ UDP + Monoglucosyl-1,2 dianteisopentadecanoylglycerol  (cytosol)
   Genes: WP_117755432.1

114. anteisopentadecanoyl-UDP-glucosyltransferase (diglucosyl)
   UDP-glucose + Monoglucosyl-1,2 dianteisopentadecanoylglycerol ⇌ Diglucosyl-1,2 dianteisopentadecanoylglycerol + UDP  (cytosol)
   Genes: WP_117755432.1

115. succinate dehyrdogenase
   FADH2 + Ubiquinone-8 → FAD + Ubiquinol-8 + H+  (cytosol)
   Genes: WP_117755169.1

116. 1-tetradecanoyl-sn-glycerol 3-phosphate O-acyltransferase (n-C14:0), EC 2.3.1.51
   Myristoyl-ACP + 1-tetradecanoyl-sn-glycerol 3-phosphate + H+ → ACP + 1,2-ditetradecanoyl-sn-glycerol 3-phosphate  (cytosol)
   Genes: WP_117755032.1

117. CDP-diacylglycerol synthetase (n-C14:0), EC 2.7.7.41
   CTP + 1,2-ditetradecanoyl-sn-glycerol 3-phosphate → PPi + H+ + CDP-1,2-ditetradecanoylglycerol  (cytosol)
   Genes: WP_003532512.1

118. 12-methyl-3-hydroxy-tetra-decanoyl-ACP hydro-lyase, EC 4.2.1.0
   12-methyl-3-hydroxy-tetra-decanoyl-ACP ⇌ 12-methyl-trans-tetra-dec-2-enoyl-ACP + H2O  (cytosol)
   Genes: WP_003532020.1

119. Lactose galactohydrolase, EC 3.2.1.108, 3.2.1.23
   LACT + H2O ⇌ D-Glucose + Galactose  (cytosol)
   Genes: WP_177827860.1 or WP_117755663.1 or WP_117756077.1 or WP_177827886.1 or WP_117755077.1 or WP_003528077.1 or WP_177827864.1 or WP_117755829.1 or WP_147338369.1 or WP_117755833.1 or WP_177827872.1